One subsystem of AGORA2 Enterococcus faecium VAN 342, a genome-scale metabolic model of Enterococcus faecium VAN 342, version 2.01: 12 reactions and 12 genes.

reaction | equation | compartment | EC | gene rule | PMID
N-Acetylglucosamine Kinase | N-acetyl-D-glucosamine + ATP => N-acetyl-D-glucosamine 6-phosphate(2-) + ADP + H+ | cytosol | 2.7.1.59 | - | -
N-Acetylglucosamine-6-Phosphate Deacetylase | N-acetyl-D-glucosamine 6-phosphate(2-) + H2O => Acetate + D-Glucosamine 6-phosphate | cytosol | 3.5.1.25 | SKY_RS08755 | -
Glucosamine-6-Phosphate Deaminase | D-Glucosamine 6-phosphate + H2O => D-Fructose 6-phosphate + Ammonium | cytosol | 3.5.99.6 | SKY_RS11690 | -
Glutamine-Fructose-6-Phosphate Transaminase | D-Fructose 6-phosphate + L-glutamine => D-Glucosamine 6-phosphate + L-glutamate | cytosol | 2.6.1.16 | 1157470.3.1760.peg | -
N-acetylmannosamine 6-phosphate epimerase | N-acetyl-D-mannosamine 6-phosphate(2-) <=> N-acetyl-D-glucosamine 6-phosphate(2-) | cytosol | 5.1.3.9 | SKY_RS07380 or SKY_RS16125 | -
UDP-N-Acetylglucosamine Diphosphorylase | N-Acetyl-D-glucosamine 1-phosphate + H+ + UTP => Diphosphate + UDP-N-acetyl-alpha-D-glucosamine(2-) | cytosol | 2.7.7.23 | 1157470.3.1058_5_4.peg | -
UDP-N-acetylglucosamine 2-epimerase | UDP-N-acetyl-alpha-D-glucosamine(2-) <=> UDP-N-acetyl-D-mannosamine | cytosol | 5.1.3.14 | SKY_RS15745 | -
beta-1,4-N-acetylmannosaminyltransferase | UDP-N-acetyl-D-mannosamine + Undecaprenyl diphospho N-acetyl-glucosamine <=> N-Acetyl-beta-D-mannosaminyl-1,4-N-acetyl-D- glucosaminyldiphosphoundecaprenol + H+ + UDP | cytosol | 2.4.1.187 | - | -
UDP-N-acetyl-D-glucosamine 2-epimerase (Hydrolysis) | H2O + UDP-N-acetyl-alpha-D-glucosamine(2-) <=> N-acetyl-D-mannosamine + H+ + UDP | cytosol | 3.2.1.183, 5.1.3.14, 5.1.3.7 | SKY_RS15745 | -
N-Acetyl-D-Mannosamine Kinase | N-acetyl-D-mannosamine + ATP => N-acetyl-D-mannosamine 6-phosphate(2-) + ADP + H+ | cytosol | 2.7.1.60 | SKY_RS15330 | -
UDP-N-Acetylglucosamine 4-Epimerase | UDP-N-acetyl-alpha-D-glucosamine(2-) <=> UDP-N-acetyl-D-galactosamine(2-) | cytosol | 5.1.3.7 | SKY_RS16450 or SKY_RS10295 | -
UDP-N-acetylglucosamine 1-carboxyvinyltransferase (EC 2.5.1.7) | Phosphoenolpyruvate + UDP-N-acetyl-alpha-D-glucosamine(2-) <=> phosphate + UDP-N-acetyl-3-O-(1-carboxyvinyl)-D-glucosamine | cytosol | 2.5.1.7 | SKY_RS15310 or SKY_RS05935 | -

Genes: SKY_RS08755, SKY_RS07380, SKY_RS16125, SKY_RS15330, SKY_RS11690, 1157470.3.1760.peg, SKY_RS15745, SKY_RS16450, SKY_RS10295, SKY_RS15310, SKY_RS05935, 1157470.3.1058_5_4.peg

Subsystem: Aminosugar metabolism